# Cardiolipin Biosynthesis CL(i-12:0/a-13:0/i-20:0/a-21:0)[rac] (SMP0589367)

Organism: Rattus norvegicus
Category: Metabolite Pathway / Metabolic
Propagated by homology from SMP0357306

## Summary
Cardiolipin (CL) is an important component of the inner mitochondrial membrane where it constitutes about 20% of the total lipid composition. It is essential for the optimal function of numerous enzymes that are involved in mitochondrial energy metabolism (Wikipedia). Cardiolipin biosynthesis occurs mainly in the mitochondria, but there also exists an alternative synthesis route for CDP-diacylglycerol that takes place in the endoplasmic reticulum. This second route may supplement this pathway. All membrane-localized enzymes are coloured dark green in the image. First, dihydroxyacetone phosphate (or glycerone phosphate) from glycolysis is used by the cytosolic enzyme glycerol-3-phosphate dehydrogenase [NAD(+)] to synthesize sn-glycerol 3-phosphate. Second, the mitochondrial outer membrane enzyme glycerol-3-phosphate acyltransferase esterifies an acyl-group to the sn-1 position of sn-glycerol 3-phosphate to form 1-acyl-sn-glycerol 3-phosphate (lysophosphatidic acid or LPA). Third, the enzyme 1-acyl-sn-glycerol-3-phosphate acyltransferase converts LPA into phosphatidic acid (PA or 1,2-diacyl-sn-glycerol 3-phosphate) by esterifying an acyl-group to the sn-2 position of the glycerol backbone. PA is then transferred to the inner mitochondrial membrane to continue cardiolipin synthesis. Fourth, magnesium-dependent phosphatidate cytidylyltransferase catalyzes the conversion of PA into CDP-diacylglycerol. Fifth, CDP-diacylglycerol--glycerol-3-phosphate 3-phosphatidyltransferase synthesizes phosphatidylglycerophosphate (PGP). Sixth, phosphatidylglycerophosphatase and protein-tyrosine phosphatase dephosphorylates PGP to form phosphatidylglycerol (PG). Last, cardiolipin synthase catalyzes the synthesis of cardiolipin by transferring a phosphatidyl group from a second CDP-diacylglycerol to PG. It requires a divalent metal cation cofactor.

## References
PMID 15057822, PMID 22673903, PMID 15489334, PMID 15632090